1867846.3 (emmamglass/ProbioticsAndWomensHealth): Folate biosynthesis
Organism: Legionella clemsonensis
16 reactions and 14 genes.
The model file names no subsystems; reactions are grouped by the subsystem or pathway that their identifiers have in BiGG, VMH, KEGG or MetaCyc, so a group may be only a fragment of its pathway.
The model names genes by KEGG entries, such as lcd:clem_07025. These are probably homologs, not this organism's own genes.

reaction | equation | compartment | EC | gene rule | PMID
rxn20499_c: Aminodeoxychorismate Synthase | Chorismate + L-Glutamine <-> ADC + L-Glutamate | cytosol | 2.6.1.85 | lcd:clem_07025 or lcd:clem_04770 | -
rxn19488_c: 7,8-dihydrofolate synthetase | Dihydropteroate + ATP + L-Glutamate -> Dihydrofolate + ADP + Phosphate + H+ | cytosol | 6.3.2.12, 6.3.2.17 | lcd:clem_06030 | -
rxn24829_c: Molybdenum Cofactor Biosynthesis Protein 1 | H2O + GTP -> 8-amino-2,12,12-trihydroxy-4,4a,5a,6,9,10,11,11a,12,12a-decahydro-[1,3,2]dioxaphosphinino[4',5':5,6]pyrano[3,2-g]pteridine 2-oxide + PPi + H+ | cytosol | 4.1.99.18 | lcd:clem_03040 | -
rxn00302_c: Gtp 8,9-Hydrolase | H2O + GTP -> Formamidopyrimidine nucleoside triphosphate + H+ | cytosol | 3.5.4.16 | ruk:A4V00_00365 or lcd:clem_01550 | -
rxn03419_c: Formamidopyrimidine Nucleoside Triphosphate Amidohydrolase | H2O + Formamidopyrimidine nucleoside triphosphate <-> 2,5-Diaminopyrimidine nucleoside triphosphate + Formate + H+ | cytosol | 3.5.4.16 | ruk:A4V00_00365 or lcd:clem_01550 | -
rxn03421_c: 2,5-Diaminopyrimidine Nucleoside Triphosphate Mutase | 2,5-Diaminopyrimidine nucleoside triphosphate <-> 2,5-Diamino-6-(5'-triphosphoryl-3',4'-trihydroxy-2'-oxopentyl)- amino-4-oxopyrimidine | cytosol | 3.5.4.16 | ruk:A4V00_00365 or lcd:clem_01550 | -
rxn03174_c: 2-Amino-4-Hydroxy-6-(Erythro-1,2,3-Trihydroxypropyl) Dihydropteridine Triphosphate Hydrolase | 2,5-Diamino-6-(5'-triphosphoryl-3',4'-trihydroxy-2'-oxopentyl)- amino-4-oxopyrimidine -> H2O + 7,8-Dihydroneopterin 3'-triphosphate | cytosol | 3.5.4.16 | ruk:A4V00_00365 or lcd:clem_01550 | -
rxn03167_c: 2-Amino-4-Hydroxy-6-(Erythro-1,2,3-Trihydroxypropyl) Dihydropteridine Triphosphate Phosphohydrolase (Alkaline Optimum) | 7,8-Dihydroneopterin 3'-triphosphate + 3 H2O -> Dihydroneopterin + 3 Phosphate + 2 H+ | cytosol | 3.1.3.1 | bba:Bd3653 or lpf:lpl2511 | -
rxn30368_c: Dihydroneopterin Aldolase | Dihydroneopterin <-> Glycolaldehyde + 6-hydroxymethyl dihydropterin | cytosol | 4.1.2.25 | lcd:clem_11700 | -
rxn30396_c: 2-amino-4-hydroxy-6-hydroxymethyldihydropteridine diphosphokinase | 6-hydroxymethyl dihydropterin + ATP <-> 2-Amino-4-hydroxy-6-hydroxymethyl-7-8-dihydropteridinediphosphate + AMP + 2 H+ | cytosol | 2.7.6.3 | lcd:clem_06470 | -
rxn30380_c: (2-amino-4-hydroxy-7,8-dihydropteridin-6-yl)methyl-diphosphate:4-aminobenzoate 2-amino-4-hydroxydihydropteridine-6-methenyltransferase | ABEE + 2-Amino-4-hydroxy-6-hydroxymethyl-7-8-dihydropteridinediphosphate -> PPi + Dihydropteroate | cytosol | 2.5.1.15 | lcd:clem_01410 | -
rxn30369_c: 2-Amino-4-hydroxy-6-hydroxymethyl-7,8-dihydropteridine:4- | ABEE + 6-hydroxymethyl dihydropterin <-> H2O + Dihydropteroate | cytosol | 2.5.1.15 | lcd:clem_01410 | -
rxn02986_c: 2-Amino-4-Hydroxy-6-(Erythro-1,2,3-Trihydroxypropyl) Dihydropteridine Triphosphate Lyase | 7,8-Dihydroneopterin 3'-triphosphate <-> Triphosphate + 6-Pyruvoyltetrahydropterin | cytosol | 4.2.3.12 | lcd:clem_14165 | -
rxn16806_c: 7,8-Dihydroneopterin 3'-Triphosphate Acetaldehyde-Lyase (6-Carboxy-5,6,7,8-Tetrahydropterin And Triphosphate-Forming) | H2O + 7,8-Dihydroneopterin 3'-triphosphate <-> 2-amino-4-oxo-3,4,5,6,7,8-hexahydropteridine-6-carboxylate + H+ + Acetaldehyde + Triphosphate | cytosol | 4.1.2.50 | lcd:clem_14165 | -
rxn03173_c: Dihydroneopterin triphosphate pyrophosphatase | H2O + 7,8-Dihydroneopterin 3'-triphosphate -> Dihydroneopterin phosphate + PPi + H+ | cytosol | 3.6.1.-, 3.6.1.67 | hpar:AL518_16010 | -
rxn16824_c: 7-carboxy-7-carbaguanine:ammonia ligase (ADP-forming) | 2-amino-4-oxo-4,7-dihydro-3H-pyrrolo[2,3-d]pyrimidine-5-carboxylate + ATP + NH3 -> 7-Cyano-7-deazaguanine + H2O + ADP + Phosphate + H+ | cytosol | 6.3.4.20 | lcd:clem_14275 | -

Genes: lcd:clem_06030, lcd:clem_07025, lcd:clem_04770, lcd:clem_03040, bba:Bd3653, lpf:lpl2511, lcd:clem_14165, hpar:AL518_16010, lcd:clem_06470, ruk:A4V00_00365, lcd:clem_01550, lcd:clem_11700, lcd:clem_01410, lcd:clem_14275